# mRNA surveillance pathway - Candidatus Bathyarchaeota archaeon BA1
KEGG pathway barc03015
Organism: Candidatus Bathyarchaeota archaeon BA1 (Prokaryotes > Archaea > Bathyarchaeota > unclassified Bathyarchaeota)
The steps and any description are KEGG's general ones. This genome's genes are matched to them by orthology.
Only part of this genome's gene assignments is listed here.
Class: Genetic Information Processing > Translation

The mRNA surveillance pathway is a quality control mechanism that detects and degrades abnormal mRNAs. These pathways include nonsense-mediated mRNA decay (NMD), nonstop mRNA decay (NSD), and no-go decay (NGD). NMD is a mechanism that eliminates mRNAs containing premature translation-termination codons (PTCs). In vertebrates, PTCs trigger efficient NMD when located upstream of an exon junction complex (EJC). Upf3, together with Upf1 and Upf2, may signal the presence of the PTC to the 5'end of the transcript, resulting in decapping and rapid exonucleolytic digestion of the mRNA. In the NSD pathway, which targets mRNAs lacking termination codons, the ribosome is believed to translate through the 3' untranslated region and stall at the end of the poly(A) tail. NSD involves an eRF3-like protein, Ski7p, which is hypothesized to bind the empty A site of the ribosome and recruit the exosome to degrade the mRNA from the 3' end. NGD targets mRNAs with stalls in translation elongation for endonucleolytic cleavage in a process involving the Dom34 and Hbs1 proteins.

[Genes]
- prf1_1 (AOA65_0294): peptide chain release factor subunit 1 [K03265]
- prf1_2 (AOA65_2083): protein pelota [K06965]
